One subsystem of AGORA2 Streptococcus mitis SK321, a genome-scale metabolic model of Streptococcus mitis SK321, version 2.01: 27 reactions and 29 genes.

1. 4-amino-4-deoxychorismate synthase, EC 2.6.1.85
   chorismate + L-glutamine => 4-amino-4-deoxychorismate + L-glutamate  (cytosol)
   Genes: 585202.3.1122_21.peg or 585202.3.205_22.peg

2. 4-aminobenzoate synthase, EC 4.1.3.38
   4-amino-4-deoxychorismate => 4-Aminobenzoate + H+ + Pyruvate  (cytosol)
   Genes: 585202.3.205_22.peg

3. dihydropteroate synthase, EC 2.5.1.15
   2-Amino-4-hydroxy-6-hydroxymethyl-7,8-dihydropteridine + 4-Aminobenzoate => Dihydropteroate + H2O  (cytosol)
   Genes: (SMSK321_RS08995 or WP_000240943.1) or WP_004234899.1

4. dihydrofolate synthase, EC 6.3.2.12
   ATP + Dihydropteroate + L-glutamate => ADP + 7,8-Dihydrofolate + H+ + phosphate  (cytosol)
   Genes: 585202.3.1309_11_19.peg or 585202.3.1515_11_19.peg

5. dihydrofolate reductase, EC 1.5.1.3
   7,8-Dihydrofolate + NADP+ <=> Folate + NADPH  (cytosol)
   Genes: SMSK321_RS03640 or WP_000162457.1

6. Dihydrofolate Reductase, EC 1.5.1.3
   7,8-Dihydrofolate + H+ + NADPH <=> NADP+ + 5,6,7,8-Tetrahydrofolate  (cytosol)
   Genes: 585202.3.128_12.peg

7. 5-Formyltetrahydrofolate:L-glutamate N-formiminotransferase
   5-formyltetrahydrofolate(2-) + L-glutamate <=> H+ + N-Formyl-L-glutamate + 5,6,7,8-Tetrahydrofolate  (cytosol)
   Genes: SMSK321_RS03350 or WP_000163677.1

8. TetrahydrofolateL-glutamate gamma-ligase (ADP-forming), EC 6.3.2.17
   ATP + L-glutamate + 5,6,7,8-Tetrahydrofolate => ADP + H+ + phosphate + Tetrahydrofolyl-[Glu](2)  (cytosol)
   Genes: 585202.3.1309_11_19.peg or 585202.3.1515_11_19.peg

9. Formate-Tetrahydrofolate Ligase, EC 6.3.2.17
   ATP + Formate + 5,6,7,8-Tetrahydrofolate => 10-Formyltetrahydrofolate + ADP + phosphate  (cytosol)
   Genes: SMSK321_RS06065 or WP_000845297.1

10. Folylpolyglutamate Synthetase (10Fthf), EC 6.3.2.17
   10-Formyltetrahydrofolate + ATP + 4 L-glutamate => 10-formyltetrahydrofolate-[Glu](5) + ADP + 3 H2O + H+ + phosphate  (cytosol)
   Genes: (WP_000464318.1 or SMSK321_RS09945 or SMSK321_RS08990 or WP_000657459.1) and (SMSK321_RS09945 or SMSK321_RS08990)

11. Methenyltetrahydrofolate Cyclohydrolase, EC 3.5.4.9
   H2O + 5,10-Methenyltetrahydrofolate <=> 10-Formyltetrahydrofolate + H+  (cytosol)
   Genes: (WP_000845297.1 or SMSK321_RS06065) or (SMSK321_RS04615 and SMSK321_RS04615)

12. Glutamate formiminotransferase (EC 2.1.2.5) @ Glutamate formyltransferase
   5-Formiminotetrahydrofolate + L-glutamate <=> N-Formimidoyl-L-glutamate + H+ + 5,6,7,8-Tetrahydrofolate  (cytosol)
   Genes: WP_000163677.1 or SMSK321_RS03350

13. Glycine Cleavage System, EC 2.1.2.10
   Glycine + NAD+ + 5,6,7,8-Tetrahydrofolate => CO2 + 5,10-Methylenetetrahydrofolate + NADH + Ammonium  (cytosol)
   Genes: WP_000717484.1 or SMSK321_RS10760

14. methylenetetrahydrofolate reductase NADPH2, EC 1.5.1.20
   5-Methyltetrahydrofolate + NADP+ <=> 2 H+ + 5,10-Methylenetetrahydrofolate + NADPH  (cytosol)
   Genes: SMSK321_RS03435

15. Methylenetetrahydrofolate Dehydrogenase (NADP), EC 1.5.1.5
   5,10-Methylenetetrahydrofolate + NADP+ <=> 5,10-Methenyltetrahydrofolate + NADPH  (cytosol)
   Genes: SMSK321_RS04615 and SMSK321_RS04615

16. aminomethyltransferase
   5-formyltetrahydrofolate(2-) + H+ <=> H2O + 5,10-Methenyltetrahydrofolate  (cytosol)
   Genes: SMSK321_RS10760 or WP_000717484.1

17. rxn03005
   N2-Formyl-N1-(5-phospho-D-ribosyl)glycinamide + 2 H+ + 5,6,7,8-Tetrahydrofolate <=> N1-(5-Phospho-D-ribosyl)glycinamide + H2O + 5,10-Methenyltetrahydrofolate  (cytosol)
   Genes: SMSK321_RS10760 or WP_000717484.1

18. dihydropteroate synthase, EC 2.5.1.15
   2-Amino-4-hydroxy-6-hydroxymethyl-7,8-dihydropteridine diphosphate + 4-Aminobenzoate => Dihydropteroate + Diphosphate  (cytosol)
   Genes: 585202.3.1310.peg

19. alkaline phosphatase (Dihydroneopterin), EC 3.1.3.1
   7,8-dihydroneopterin 3-triphosphate(4-) + 3 H2O => Dihydroneopterin + 2 H+ + 3 phosphate  (cytosol)
   Genes: WP_029692168.1

20. dihydroneopterin aldolase, EC 4.1.2.25
   Dihydroneopterin => 2-Amino-4-hydroxy-6-hydroxymethyl-7,8-dihydropteridine + glycolaldehyde  (cytosol)
   Genes: 585202.3.1305_7.peg

21. 2-amino-4-hydroxy-6-hydroxymethyldihydropteridine diphosphokinase, EC 2.7.6.3
   2-Amino-4-hydroxy-6-hydroxymethyl-7,8-dihydropteridine + ATP => 2-Amino-4-hydroxy-6-hydroxymethyl-7,8-dihydropteridine diphosphate + AMP + H+  (cytosol)
   Genes: 585202.3.1305_7.peg

22. Meso-diaminopimelate D-dehydrogenase, EC 1.4.1.16
   meso-2,6-Diaminoheptanedioate + H2O + NADP+ <=> H+ + L-2-Amino-6-oxopimelate + NADPH + Ammonium  (cytosol)
   Genes: 585202.3.1278.peg

23. 5-Formethyltetrahydrofolate Cyclo-Ligase, EC 6.3.3.2
   5-formyltetrahydrofolate(2-) + ATP => ADP + 5,10-Methenyltetrahydrofolate + phosphate  (cytosol)
   Genes: SMSK321_RS09415 or WP_000834330.1

24. GTP 7, 8-8, 9-Dihydrolase, EC 3.5.4.16
   GTP + H2O => Formamidopyrimidine nucleoside triphosphate  (cytosol)
   Genes: SMSK321_RS0102580

25. Formamidopyrimidine Nucleoside Triphosphate 7, 8-8, 9-Dihydrolase, EC 3.5.4.16
   Formamidopyrimidine nucleoside triphosphate + H2O => 2,5-Diaminopyrimidine nucleoside triphosphate + Formate + H+  (cytosol)
   Genes: SMSK321_RS0102580

26. GTP 7, 8-8, 9-Dihydrolase, EC 3.5.4.16
   2,5-Diaminopyrimidine nucleoside triphosphate => 2,5-Diamino-6-(5-triphosphoryl-3,4-trihydroxy-2-oxopentyl)- amino-4-oxopyrimidine  (cytosol)
   Genes: SMSK321_RS0102580

27. 2-Amino-4-Hydroxy-6- (Erythro-1, 2, 3-Trihydroxypropyl) Dihydropteridine Triphosphate 7, 8-8, 9-Dihydrolase, EC 3.5.4.16
   7,8-dihydroneopterin 3-triphosphate(4-) + H2O => 2,5-Diamino-6-(5-triphosphoryl-3,4-trihydroxy-2-oxopentyl)- amino-4-oxopyrimidine  (cytosol)
   Genes: SMSK321_RS0102580

Subsystem: Folate metabolism